Carbapenem biosynthesis - Yersinia hibernica LC20
KEGG pathway yel00332
Organism: Yersinia hibernica LC20 (Prokaryotes > Bacteria > Enterobacteria > Yersinia)
Projected from a reference pathway through KEGG orthologs, so not all of it need apply to this organism.
Only part of this genome's gene assignments is listed here.
Class: Metabolism > Biosynthesis of other secondary metabolites

Reactions:
L-Glutamate => L-Glutamyl 5-phosphate. ATP + L-Glutamate <=> ADP + L-Glutamyl 5-phosphate (R00239, EC 2.7.2.11). Catalysed by glutamate 5-kinase: LC20_01302.
L-Glutamyl 5-phosphate => L-Glutamate 5-semialdehyde. L-Glutamate 5-semialdehyde + Orthophosphate + NADP+ <=> L-Glutamyl 5-phosphate + NADPH + H+ (R03313, EC 1.2.1.41). Catalysed by glutamate-5-semialdehyde dehydrogenase: proA (LC20_01303).
